Ascorbate and aldarate metabolism - Mycobacterium canettii CIPT 140060008
KEGG pathway mcq00053
Organism: Mycobacterium canettii CIPT 140060008 (Prokaryotes > Bacteria > Actinomycetota > Mycobacterium)
The steps and any description are KEGG's general ones. This genome's genes are matched to them by orthology.
Class: Metabolism > Carbohydrate metabolism

Reactions:
- UDP-glucose => UDP-glucuronate. UDP-glucose + H2O + 2 NAD+ <=> UDP-glucuronate + 2 NADH + 2 H+ (R00286, EC 1.1.1.22). Catalysed by UDPglucose 6-dehydrogenase: rkpK (BN44_10361).
- D-Glucuronolactone <=> D-Glucarate. D-Glucuronolactone + NAD+ + 2 H2O <=> D-Glucarate + NADH + H+ (R02957, EC 1.2.1.3). Catalysed by aldehyde dehydrogenase (NAD+): BN44_10176, BN44_10257, aldA (BN44_10838).
- 2,5-Dioxopentanoate <=> 2-Oxoglutarate. 2,5-Dioxopentanoate + NADP+ + H2O <=> 2-Oxoglutarate + NADPH + H+ (R00264, EC 1.2.1.3). Catalysed by aldehyde dehydrogenase (NAD+): BN44_10176, BN44_10257, aldA.
